Pathway: Metabolic pathways - Burkholderia seminalis (part 8 of 10)
KEGG pathway bsem01100
Organism: Burkholderia seminalis (Prokaryotes > Bacteria > Betaproteobacteria > Burkholderia)
Projected from a reference pathway through KEGG orthologs, so not all of it need apply to this organism.

Further reactions:
- 1-(5'-Phosphoribosyl)-5-amino-4-imidazolecarboxamide <=> 5-Amino-4-imidazolecarboxyamide. 1-(5'-Phosphoribosyl)-5-amino-4-imidazolecarboxamide + Diphosphate <=> 5-Amino-4-imidazolecarboxyamide + 5-Phospho-alpha-D-ribose 1-diphosphate (R04378, EC 2.4.2.7). Catalysed by adenine phosphoribosyltransferase: WJ12_13985.
- Hypoxanthine <=> Adenine. Adenine + H2O <=> Hypoxanthine + Ammonia (R01244, EC 3.5.4.2). Catalysed by adenine deaminase: WJ12_04715.
- IMP <=> Hypoxanthine. IMP + Diphosphate <=> Hypoxanthine + 5-Phospho-alpha-D-ribose 1-diphosphate (R01132, EC 2.4.2.8). Catalysed by hypoxanthine phosphoribosyltransferase: WJ12_02580.
- Dimethylallyl diphosphate <=> tRNA containing 6-isopentenyladenosine. Dimethylallyl diphosphate + tRNA adenine <=> Diphosphate + tRNA containing 6-isopentenyladenosine (R01122, EC 2.5.1.75). Catalysed by tRNA dimethylallyltransferase: WJ12_03420.
- 3-Methyl-2-oxobutanoic acid <=> L-Valine. L-Valine + Pyruvate <=> 3-Methyl-2-oxobutanoic acid + L-Alanine (R01215, EC 2.6.1.66). Catalysed by alanine-synthesizing transaminase: WJ12_09300.
- 3-Methyl-2-oxobutanoic acid <=> [Dihydrolipoyllysine-residue (2-methylpropanoyl)transferase] S-(2-methylpropanoyl)dihydrolipoyllysine. 3-Methyl-2-oxobutanoic acid + Enzyme N6-(lipoyl)lysine <=> [Dihydrolipoyllysine-residue (2-methylpropanoyl)transferase] S-(2-methylpropanoyl)dihydrolipoyllysine + CO2 (R01701, EC 1.2.4.4). Catalysed by 2-oxoisovalerate dehydrogenase E1 component subunit alpha: WJ12_06065; 2-oxoisovalerate dehydrogenase E1 component subunit beta: WJ12_06070.
- 2-Oxobutanoate <=> 2-(alpha-Hydroxypropyl)thiamine diphosphate. 2-Oxobutanoate + Thiamin diphosphate <=> 2-(alpha-Hydroxypropyl)thiamine diphosphate + CO2 (R10996, EC 1.2.4.4). Catalysed by 2-oxoisovalerate dehydrogenase E1 component subunit alpha: WJ12_06065; 2-oxoisovalerate dehydrogenase E1 component subunit beta: WJ12_06070.
- 2-(alpha-Hydroxypropyl)thiamine diphosphate <=> Enzyme N6-(S-propyldihydrolipoyl)lysine. 2-(alpha-Hydroxypropyl)thiamine diphosphate + Enzyme N6-(lipoyl)lysine <=> Enzyme N6-(S-propyldihydrolipoyl)lysine + Thiamin diphosphate (R10997, EC 1.2.4.4). Catalysed by 2-oxoisovalerate dehydrogenase E1 component subunit alpha: WJ12_06065; 2-oxoisovalerate dehydrogenase E1 component subunit beta: WJ12_06070.
- (S)-3-Methyl-2-oxopentanoic acid <=> [Dihydrolipoyllysine-residue (2-methylpropanoyl)transferase] S-(2-methylbutanoyl)dihydrolipoyllysine. (S)-3-Methyl-2-oxopentanoic acid + Enzyme N6-(lipoyl)lysine <=> [Dihydrolipoyllysine-residue (2-methylpropanoyl)transferase] S-(2-methylbutanoyl)dihydrolipoyllysine + CO2 (R04225, EC 1.2.4.4). Catalysed by 2-oxoisovalerate dehydrogenase E1 component subunit alpha: WJ12_06065; 2-oxoisovalerate dehydrogenase E1 component subunit beta: WJ12_06070.
- (S)-2-Methylbutanoyl-CoA <=> [Dihydrolipoyllysine-residue (2-methylpropanoyl)transferase] S-(2-methylbutanoyl)dihydrolipoyllysine. (S)-2-Methylbutanoyl-CoA + Enzyme N6-(dihydrolipoyl)lysine <=> CoA + [Dihydrolipoyllysine-residue (2-methylpropanoyl)transferase] S-(2-methylbutanoyl)dihydrolipoyllysine (R03174, EC 2.3.1.168). Catalysed by 2-oxoisovalerate dehydrogenase E2 component (dihydrolipoyl transacylase): WJ12_06075.
- alpha-D-Glucose <=> D-Fructose (R00878, EC 5.3.1.5). Catalysed by xylose isomerase: WJ12_19950.
- D-Fructose <=> D-Fructose 6-phosphate. ATP + D-Fructose <=> ADP + D-Fructose 6-phosphate (R00760, EC 2.7.1.4). Catalysed by fructokinase: WJ12_07595, WJ12_13015, WJ12_14920.
- D-Fructose 1-phosphate <=> Glycerone phosphate. D-Fructose 1-phosphate <=> Glycerone phosphate + D-Glyceraldehyde (R02568, EC 4.1.2.13). Catalysed by fructose-bisphosphate aldolase, class II: WJ12_13165.
- D-Mannose <=> D-Mannose 6-phosphate. Protein N(pi)-phospho-L-histidine + D-Mannose <=> Protein histidine + D-Mannose 6-phosphate (R02630, EC 2.7.1.191). Catalysed by mannose PTS system EIIA component: WJ12_14380.
- alpha-D-Glucose <=> beta-D-Glucose (R01602, EC 5.1.3.3). Catalysed by aldose 1-epimerase: WJ12_02745, WJ12_17475, WJ12_19940.
- beta-D-Glucose <=> beta-D-Glucose 6-phosphate. ATP + beta-D-Glucose <=> ADP + beta-D-Glucose 6-phosphate (R01600, EC 2.7.1.2). Catalysed by glucokinase: WJ12_04415.
- CTP <=> CMP. CTP + H2O <=> CMP + Diphosphate (R00515, EC 3.6.1.-). Catalysed by nucleoside triphosphate pyrophosphatase: WJ12_11650.
- CMP <=> Cytidine. CMP + H2O <=> Cytidine + Orthophosphate (R00511, EC 3.1.3.5). Catalysed by 5'/3'-nucleotidase: WJ12_09140, WJ12_21750.
- Cytidine <=> Uridine. Cytidine + H2O <=> Uridine + Ammonia (R01878, EC 3.5.4.5). Catalysed by cytidine deaminase: WJ12_18625.
- Uracil <=> Cytosine. Cytosine + H2O <=> Uracil + Ammonia (R00974, EC 3.5.4.1). Catalysed by cytosine/creatinine deaminase: WJ12_27135.
- Cytidine <=> Cytosine. Cytidine + Orthophosphate <=> Cytosine + alpha-D-Ribose 1-phosphate (R02296, EC 2.4.2.2). Catalysed by purine/pyrimidine-nucleoside phosphorylase: WJ12_28555.
- CDP <=> CMP. ATP + CMP <=> ADP + CDP (R00512, EC 2.7.4.25). Catalysed by CMP/dCMP kinase: WJ12_04850.
- dCTP <=> dUTP. dCTP + H2O <=> dUTP + Ammonia (R02325, EC 3.5.4.13). Catalysed by dCTP deaminase: dcd (WJ12_12235).
- dUDP <=> dUMP. ATP + dUMP <=> ADP + dUDP (R02098, EC 2.7.4.9). Catalysed by dTMP kinase: tmk.
- D-Lysine <=> 6-Amino-2-oxohexanoate. D-Lysine + 2-Oxo acid <=> 6-Amino-2-oxohexanoate + D-Amino acid (R02851, EC 2.6.1.21). Catalysed by D-alanine transaminase: WJ12_14520.
- L-Pipecolate <=> Delta1-Piperideine-2-carboxylate. L-Pipecolate + NAD+ <=> Delta1-Piperideine-2-carboxylate + NADH + H+ (R02201, EC 1.5.1.1). Catalysed by 1-piperideine-2-carboxylate/1-pyrroline-2-carboxylate reductase [NAD(P)H]: WJ12_27260.
- L-Serine <=> D-Serine (R00589, EC 5.1.1.10). Catalysed by amino-acid racemase: WJ12_10800.
- D-Serine <=> Pyruvate. D-Serine <=> Pyruvate + Ammonia (R00221, EC 4.3.1.18). Catalysed by D-serine dehydratase: WJ12_13715, WJ12_28230.
- L-Serine <=> Dehydroalanine. L-Serine <=> Dehydroalanine + H2O (R00590, EC 4.3.1.17). Catalysed by L-serine dehydratase: WJ12_00735, WJ12_31895; L-serine/L-threonine ammonia-lyase: WJ12_06175.
- L-Serine <=> 5,10-Methylenetetrahydromethanopterin. L-Serine + 5,6,7,8-Tetrahydromethanopterin <=> 5,10-Methylenetetrahydromethanopterin + Glycine + H2O (R09099, EC 2.1.2.1). Catalysed by glycine hydroxymethyltransferase: glyA.
- D-Glycerate <=> 2-Hydroxy-3-oxopropanoate. D-Glycerate + NAD+ <=> 2-Hydroxy-3-oxopropanoate + NADH + H+ (R01745, EC 1.1.1.60). Catalysed by 2-hydroxy-3-oxopropionate reductase: WJ12_09420.
- D-Glycerate <=> 2-Hydroxy-3-oxopropanoate. D-Glycerate + NADP+ <=> 2-Hydroxy-3-oxopropanoate + NADPH + H+ (R01747, EC 1.1.1.60). Catalysed by 2-hydroxy-3-oxopropionate reductase: WJ12_09420.
- Chitin <=> N-Acetyl-D-glucosamine. Chitin + H2O <=> N-Acetyl-D-glucosamine + Chitin (R01206, EC 3.2.1.14). Catalysed by chitinase: WJ12_08260.
- N-Acetyl-D-glucosamine <=> N-Acetyl-alpha-D-glucosamine 1-phosphate. N-Acetyl-D-glucosamine + ATP <=> N-Acetyl-alpha-D-glucosamine 1-phosphate + ADP (R08968, EC 2.7.1.162, 2.7.1.-). Catalysed by N-acetylmuramate 1-kinase: WJ12_13570.
- Chitin <=> Chitobiose. Chitin + H2O <=> Chitobiose + Chitin (R02334, EC 3.2.1.14). Catalysed by chitinase: WJ12_08260.
- Chitobiose <=> N-Acetyl-D-glucosamine. Chitobiose + H2O <=> 2 N-Acetyl-D-glucosamine (R00022, EC 3.2.1.52). Catalysed by beta-N-acetylhexosaminidase: WJ12_05320; hexosaminidase: WJ12_14170.
- Uroporphyrinogen I <=> Coproporphyrinogen I. Uroporphyrinogen I <=> Coproporphyrinogen I + 4 CO2 (R04972, EC 4.1.1.37). Catalysed by uroporphyrinogen decarboxylase: WJ12_00580.
- Protoporphyrin <=> Magnesium protoporphyrin. ATP + Protoporphyrin + Magnesium cation + H2O <=> ADP + Orthophosphate + Magnesium protoporphyrin + 2 H+ (R03877, EC 6.6.1.1). Catalysed by magnesium chelatase subunit I: WJ12_08205.
- Heme <=> Heme O. Heme + H2O + trans,trans-Farnesyl diphosphate <=> Heme O + Diphosphate (R07411, EC 2.5.1.141). Catalysed by heme o synthase: WJ12_14255.
- Heme O <=> Heme A. Heme O + H2O + 2 Acceptor <=> Heme A + 2 Reduced acceptor (R07412, EC 1.17.99.9). Catalysed by heme a synthase: WJ12_14260.
- L-Proline <=> 1-Pyrroline-2-carboxylate. L-Proline + NAD+ <=> 1-Pyrroline-2-carboxylate + NADH + H+ (R01246, EC 1.5.1.1). Catalysed by 1-piperideine-2-carboxylate/1-pyrroline-2-carboxylate reductase [NAD(P)H]: WJ12_27260.
- L-Proline <=> 1-Pyrroline-2-carboxylate. L-Proline + NADP+ <=> 1-Pyrroline-2-carboxylate + NADPH + H+ (R01249, EC 1.5.1.1). Catalysed by 1-piperideine-2-carboxylate/1-pyrroline-2-carboxylate reductase [NAD(P)H]: WJ12_27260.
- Hydroxyproline <=> L-1-Pyrroline-3-hydroxy-5-carboxylate. Hydroxyproline + NAD+ <=> L-1-Pyrroline-3-hydroxy-5-carboxylate + NADH + H+ (R03291, EC 1.5.1.2). Catalysed by pyrroline-5-carboxylate reductase: WJ12_03255.
- Hydroxyproline <=> L-1-Pyrroline-3-hydroxy-5-carboxylate. Hydroxyproline + NADP+ <=> L-1-Pyrroline-3-hydroxy-5-carboxylate + NADPH + H+ (R03293, EC 1.5.1.2). Catalysed by pyrroline-5-carboxylate reductase: WJ12_03255.
- L-Proline <=> D-Proline (R01255, EC 5.1.1.4). Catalysed by proline racemase: WJ12_27275.
- alpha-D-Ribose 1-phosphate <=> D-Ribose 5-phosphate (R01057, EC 5.4.2.2). Catalysed by phosphomannomutase / phosphoglucomutase: WJ12_04085.
- UMP <=> UTP. UTP + H2O <=> UMP + Diphosphate (R00662, EC 3.6.1.-). Catalysed by nucleoside triphosphate pyrophosphatase: WJ12_11650.
- UMP <=> Uridine. UMP + H2O <=> Uridine + Orthophosphate (R00963, EC 3.1.3.5). Catalysed by 5'/3'-nucleotidase: WJ12_09140, WJ12_21750.
- UMP <=> Uracil. UMP + Diphosphate <=> Uracil + 5-Phospho-alpha-D-ribose 1-diphosphate (R00966, EC 2.4.2.9). Catalysed by uracil phosphoribosyltransferase: WJ12_11615; pyrimidine operon attenuation protein / uracil phosphoribosyltransferase: WJ12_03950.
- Riboflavin <=> FMN. FMN + H2O <=> Riboflavin + Orthophosphate (R00548, EC 3.1.3.102). Catalysed by FMN hydrolase / 5-amino-6-(5-phospho-D-ribitylamino)uracil phosphatase: WJ12_22965.
- Thiamin diphosphate <=> Thiamin monophosphate. Thiamin diphosphate + H2O <=> Thiamin monophosphate + Orthophosphate (R00615, EC 3.6.1.-). Catalysed by ribosome biogenesis GTPase / thiamine phosphate phosphatase: WJ12_05005.
- Thiamin diphosphate <=> Thiamin triphosphate. Thiamin diphosphate + ADP <=> Thiamin triphosphate + AMP (R11319, EC 2.7.4.3). Catalysed by adenylate kinase: WJ12_12800.
- 1-Phosphatidyl-D-myo-inositol <=> Inositol 1-phosphate. 1-Phosphatidyl-D-myo-inositol + H2O <=> Inositol 1-phosphate + 1,2-Diacyl-sn-glycerol (R03332, EC 3.1.4.3, 4.6.1.13). Catalysed by phospholipase C: WJ12_05725, WJ12_14835, WJ12_15785, WJ12_22050, WJ12_27200, WJ12_28050, WJ12_32180, WJ12_33505; 1-phosphatidylinositol phosphodiesterase: WJ12_29890.
- Inositol 1-phosphate <=> myo-Inositol. Inositol 1-phosphate + H2O <=> myo-Inositol + Orthophosphate (R01185, EC 3.1.3.25). Catalysed by myo-inositol-1(or 4)-monophosphatase: WJ12_10520.
- myo-Inositol <=> 2,4,6/3,5-Pentahydroxycyclohexanone. myo-Inositol + NAD+ <=> 2,4,6/3,5-Pentahydroxycyclohexanone + NADH + H+ (R01183, EC 1.1.1.18). Catalysed by myo-inositol 2-dehydrogenase / D-chiro-inositol 1-dehydrogenase: WJ12_07040.
- 2,4,6/3,5-Pentahydroxycyclohexanone <=> 3D-3,5/4-Trihydroxycyclohexane-1,2-dione. 2,4,6/3,5-Pentahydroxycyclohexanone <=> 3D-3,5/4-Trihydroxycyclohexane-1,2-dione + H2O (R02782, EC 4.2.1.44). Catalysed by inosose dehydratase: WJ12_07005, WJ12_07045.
- 3D-3,5/4-Trihydroxycyclohexane-1,2-dione <=> 5-Deoxy-D-glucuronate. 3D-3,5/4-Trihydroxycyclohexane-1,2-dione + H2O <=> 5-Deoxy-D-glucuronate (R08603, EC 3.7.1.22). Catalysed by 3D-(3,5/4)-trihydroxycyclohexane-1,2-dione acylhydrolase (decyclizing): WJ12_07010.
- 5-Deoxy-D-glucuronate <=> 2-Deoxy-5-keto-D-gluconic acid (R08503, EC 5.3.1.30). Catalysed by 5-deoxy-glucuronate isomerase: WJ12_07000.
- Menaquinone <=> Menaquinol. Menaquinone + H+ + NADH <=> Menaquinol + NAD+ (R02964, EC 1.6.5.2). Catalysed by NAD(P)H dehydrogenase (quinone): WJ12_24015; NAD(P)H dehydrogenase (quinone): WJ12_01220, WJ12_07170, WJ12_07630, WJ12_19255, WJ12_27770; NAD(P)H dehydrogenase (quinone): WJ12_17900, WJ12_21325.
- 4-Hydroxybenzoate <=> 4-Hydroxybenzaldehyde. 4-Hydroxybenzaldehyde + NAD+ + H2O <=> 4-Hydroxybenzoate + NADH + H+ (R01293, EC 1.2.1.28). Catalysed by benzaldehyde dehydrogenase (NAD): WJ12_16790, WJ12_29795.
- 4-Hydroxybenzoate <=> 3,4-Dihydroxybenzoate. 4-Hydroxybenzoate + Oxygen + NADPH + H+ <=> 3,4-Dihydroxybenzoate + NADP+ + H2O (R01298, EC 1.14.13.2). Catalysed by p-hydroxybenzoate 3-monooxygenase: WJ12_20850.
- 2-Polyprenyl-6-methoxyphenol <=> 2-Polyprenyl-6-methoxy-1,4-benzoquinone. 2-Polyprenyl-6-methoxyphenol + Oxygen <=> 2-Polyprenyl-6-methoxy-1,4-benzoquinone + H2O (R08773, EC 1.14.13.-). Catalysed by 2-octaprenyl-6-methoxyphenol hydroxylase: WJ12_03095.
- 2-Polyprenyl-6-methoxy-1,4-benzoquinone <=> 2-Polyprenyl-3-methyl-6-methoxy-1,4-benzoquinone. 2-Polyprenyl-6-methoxy-1,4-benzoquinone + S-Adenosyl-L-methionine <=> 2-Polyprenyl-3-methyl-6-methoxy-1,4-benzoquinone + S-Adenosyl-L-homocysteine (R08774). Catalysed by demethylmenaquinone methyltransferase / 2-methoxy-6-polyprenyl-1,4-benzoquinol methylase: WJ12_13670.
- 2-Polyprenyl-3-methyl-6-methoxy-1,4-benzoquinone <=> 2-Polyprenyl-3-methyl-5-hydroxy-6-methoxy-1,4-benzoquinone. 2-Polyprenyl-3-methyl-6-methoxy-1,4-benzoquinone + Reduced acceptor + Oxygen <=> 2-Polyprenyl-3-methyl-5-hydroxy-6-methoxy-1,4-benzoquinone + Acceptor + H2O (R08775, EC 1.14.13.-). Catalysed by 3-demethoxyubiquinol 3-hydroxylase: WJ12_02385.
- Links Ubiquinol and Ubiquinone. 2 Ubiquinol + Oxygen + 4 H+ <=> 2 Ubiquinone + 2 H2O + 4 H+ (R11325, EC 7.1.1.7). Catalysed by cytochrome bd ubiquinol oxidase subunit I: WJ12_14155, WJ12_17310, WJ12_33270; cytochrome bd ubiquinol oxidase subunit II: WJ12_14160, WJ12_17305, WJ12_33275.
- Links Ubiquinol and Ubiquinone. 2 Ubiquinol + Oxygen + 8 H+ <=> 2 Ubiquinone + 2 H2O + 8 H+ (R11335, EC 7.1.1.3). Catalysed by cytochrome o ubiquinol oxidase subunit II: WJ12_10445; cytochrome o ubiquinol oxidase subunit I: WJ12_10440.
- meso-2,6-Diaminoheptanedioate <=> UDP-N-acetylmuramoyl-L-alanyl-gamma-D-glutamyl-meso-2,6-diaminopimelate. ATP + UDP-N-acetylmuramoyl-L-alanyl-D-glutamate + meso-2,6-Diaminoheptanedioate <=> ADP + Orthophosphate + UDP-N-acetylmuramoyl-L-alanyl-gamma-D-glutamyl-meso-2,6-diaminopimelate (R02788, EC 6.3.2.13). Catalysed by UDP-N-acetylmuramoyl-L-alanyl-D-glutamate--2,6-diaminopimelate ligase: WJ12_02410.
- UDP-N-acetylmuramoyl-L-alanyl-gamma-D-glutamyl-meso-2,6-diaminopimelate <=> UDP-N-acetylmuramoyl-L-alanyl-D-glutamyl-6-carboxy-L-lysyl-D-alanyl-D-alanine. ATP + UDP-N-acetylmuramoyl-L-alanyl-gamma-D-glutamyl-meso-2,6-diaminopimelate + D-Alanyl-D-alanine <=> ADP + Orthophosphate + UDP-N-acetylmuramoyl-L-alanyl-D-glutamyl-6-carboxy-L-lysyl-D-alanyl-D-alanine (R04617, EC 6.3.2.10). Catalysed by UDP-N-acetylmuramoyl-tripeptide--D-alanyl-D-alanine ligase: WJ12_02415.
- UDP-N-acetylmuramoyl-L-alanyl-D-glutamyl-6-carboxy-L-lysyl-D-alanyl-D-alanine <=> Undecaprenyl-diphospho-N-acetylmuramoyl-L-alanyl-D-glutamyl-meso-2,6-diaminopimeloyl-D-alanyl-D-alanine. UDP-N-acetylmuramoyl-L-alanyl-D-glutamyl-6-carboxy-L-lysyl-D-alanyl-D-alanine + di-trans,poly-cis-Undecaprenyl phosphate <=> UMP + Undecaprenyl-diphospho-N-acetylmuramoyl-L-alanyl-D-glutamyl-meso-2,6-diaminopimeloyl-D-alanyl-D-alanine (R05630, EC 2.7.8.13). Catalysed by phospho-N-acetylmuramoyl-pentapeptide-transferase: WJ12_02420.
- Undecaprenyl-diphospho-N-acetylmuramoyl-L-alanyl-D-glutamyl-meso-2,6-diaminopimeloyl-D-alanyl-D-alanine <=> Undecaprenyl-diphospho-N-acetylmuramoyl-(N-acetylglucosamine)-L-alanyl-D-glutamyl-meso-2,6-diaminopimeloyl-D-alanyl-D-alanine. Undecaprenyl-diphospho-N-acetylmuramoyl-L-alanyl-D-glutamyl-meso-2,6-diaminopimeloyl-D-alanyl-D-alanine + UDP-N-acetyl-alpha-D-glucosamine <=> Undecaprenyl-diphospho-N-acetylmuramoyl-(N-acetylglucosamine)-L-alanyl-D-glutamyl-meso-2,6-diaminopimeloyl-D-alanyl-D-alanine + UDP (R05032, EC 2.4.1.227). Catalysed by UDP-N-acetylglucosamine--N-acetylmuramyl-(pentapeptide) pyrophosphoryl-undecaprenol N-acetylglucosamine transferase: WJ12_02435.
- Sucrose <=> D-Glucose + D-Fructose. Sucrose + H2O <=> D-Fructose + D-Glucose (R00801, EC 3.2.1.20). Catalysed by alpha-glucosidase: WJ12_26265.
- D-Glucose <=> Sucrose. D-Glucose + Levan <=> Sucrose + Levan (R05140, EC 2.4.1.10). Catalysed by levansucrase: WJ12_26850.
- alpha,alpha-Trehalose <=> D-Glucose. alpha,alpha-Trehalose + H2O <=> 2 D-Glucose (R00010, EC 3.2.1.28). Catalysed by alpha,alpha-trehalase: treA (WJ12_30385).
- UDP-glucose <=> alpha,alpha'-Trehalose 6-phosphate. UDP-glucose + alpha-D-Glucose 6-phosphate <=> UDP + alpha,alpha'-Trehalose 6-phosphate (R02737, EC 2.4.1.15). Catalysed by trehalose 6-phosphate synthase: WJ12_05690, WJ12_12040, WJ12_27900.
- alpha,alpha'-Trehalose 6-phosphate <=> alpha,alpha-Trehalose. alpha,alpha'-Trehalose 6-phosphate + H2O <=> alpha,alpha-Trehalose + Orthophosphate (R02778, EC 3.1.3.12). Catalysed by trehalose 6-phosphate phosphatase: WJ12_05685.
- UDP-glucose <=> Cellulose. UDP-glucose + Cellulose <=> UDP + Cellulose (R02889, EC 2.4.1.12). Catalysed by cellulose synthase (UDP-forming): WJ12_06830.
- Cellobiose <=> D-Glucose. Cellobiose + H2O <=> 2 D-Glucose (R00306, EC 3.2.1.21). Catalysed by beta-glucosidase: WJ12_12140, WJ12_26445.
- Cellodextrin <=> Cellobiose. Cellodextrin + (n-2) H2O <=> (n-2) D-Glucose + Cellobiose (R02887, EC 3.2.1.21). Catalysed by beta-glucosidase: WJ12_12140, WJ12_26445.
- beta-D-Glucoside <=> D-Glucose. beta-D-Glucoside + H2O <=> D-Glucose + ROH (R03527, EC 3.2.1.21). Catalysed by beta-glucosidase: WJ12_12140, WJ12_26445.
- D-Glucuronolactone <=> D-Glucarate. D-Glucuronolactone + NAD+ + 2 H2O <=> D-Glucarate + NADH + H+ (R02957, EC 1.2.1.3). Catalysed by aldehyde dehydrogenase (NAD+): WJ12_08795, WJ12_12160, WJ12_19105, WJ12_19480, WJ12_19840, WJ12_22330.
- D-Glucarate <=> 5-Dehydro-4-deoxy-D-glucarate. D-Glucarate <=> 5-Dehydro-4-deoxy-D-glucarate + H2O (R02752, EC 4.2.1.40). Catalysed by glucarate dehydratase: WJ12_01130, gudD (WJ12_05710).
- 5-Dehydro-4-deoxy-D-glucarate <=> 2,5-Dioxopentanoate. 5-Dehydro-4-deoxy-D-glucarate <=> 2,5-Dioxopentanoate + H2O + CO2 (R02279, EC 4.2.1.41). Catalysed by 5-dehydro-4-deoxyglucarate dehydratase: WJ12_32620.
- 5-Dehydro-4-deoxy-D-glucarate <=> 2-Hydroxy-3-oxopropanoate. 5-Dehydro-4-deoxy-D-glucarate <=> Pyruvate + 2-Hydroxy-3-oxopropanoate (R02754, EC 4.1.2.20). Catalysed by 2-dehydro-3-deoxyglucarate aldolase: WJ12_15610.
- D-Glucarate <=> 2-Dehydro-3-deoxy-D-glucarate. D-Glucarate <=> 2-Dehydro-3-deoxy-D-glucarate + H2O (R08056, EC 4.2.1.40). Catalysed by glucarate dehydratase: WJ12_01130, gudD.
- 2-Dehydro-3-deoxy-L-arabinonate <=> 2,5-Dioxopentanoate. 2-Dehydro-3-deoxy-L-arabinonate <=> 2,5-Dioxopentanoate + H2O (R02278, EC 4.2.1.43). Catalysed by 2-keto-3-deoxy-L-arabinonate dehydratase: WJ12_16065, WJ12_33860.
- L-Arabinose <=> L-Arabinono-1,4-lactone. L-Arabinose + NAD+ <=> L-Arabinono-1,4-lactone + NADH + H+ (R01757, EC 1.1.1.376). Catalysed by L-arabinose 1-dehydrogenase: WJ12_33855.
- L-Arabinono-1,4-lactone <=> L-Arabinonate. L-Arabinono-1,4-lactone + H2O <=> L-Arabinonate (R02526, EC 3.1.1.15). Catalysed by L-arabinonolactonase: WJ12_33835.
- L-Arabinonate <=> 2-Dehydro-3-deoxy-L-arabinonate. L-Arabinonate <=> 2-Dehydro-3-deoxy-L-arabinonate + H2O (R02522, EC 4.2.1.25). Catalysed by L-arabonate dehydrase: WJ12_33865.
- L-Arabinose <=> L-Arabinono-1,4-lactone. L-Arabinose + NADP+ <=> L-Arabinono-1,4-lactone + NADPH + H+ (R10787, EC 1.1.1.376). Catalysed by L-arabinose 1-dehydrogenase: WJ12_33855.
- O-Succinyl-L-homoserine <=> L-Homocysteine. O-Succinyl-L-homoserine + Hydrogen sulfide <=> L-Homocysteine + Succinate (R01288, EC 2.5.1.-). Catalysed by O-succinylhomoserine sulfhydrylase: WJ12_25270.
- Toluate <=> cis-1,2-Dihydroxy-4-methylcyclohexa-3,5-diene-1-carboxylate. Toluate + Oxygen + NADPH + H+ <=> cis-1,2-Dihydroxy-4-methylcyclohexa-3,5-diene-1-carboxylate + NADP+ (R05291, EC 1.14.12.-). Catalysed by benzoate/toluate 1,2-dioxygenase subunit alpha: WJ12_16760; benzoate/toluate 1,2-dioxygenase subunit beta: WJ12_16755; benzoate/toluate 1,2-dioxygenase reductase component: WJ12_16750.
- cis-1,2-Dihydroxy-4-methylcyclohexa-3,5-diene-1-carboxylate <=> 4-Methylcatechol. cis-1,2-Dihydroxy-4-methylcyclohexa-3,5-diene-1-carboxylate + NADP+ <=> 4-Methylcatechol + CO2 + NADPH + H+ (R05293, EC 1.3.1.67). Catalysed by dihydroxycyclohexadiene carboxylate dehydrogenase: benD.
- Indole-3-acetaldehyde <=> Indole-3-acetate. Indole-3-acetaldehyde + NAD+ + H2O <=> Indole-3-acetate + NADH + H+ (R02678, EC 1.2.1.3). Catalysed by aldehyde dehydrogenase (NAD+): WJ12_08795, WJ12_12160, WJ12_19105, WJ12_19480, WJ12_19840, WJ12_22330.
- L-Tryptophan <=> (Indol-3-yl)acetamide. L-Tryptophan + Oxygen <=> (Indol-3-yl)acetamide + CO2 + H2O (R00679, EC 1.13.12.3). Catalysed by tryptophan 2-monooxygenase: WJ12_25165.
- (Indol-3-yl)acetamide <=> Indole-3-acetate. (Indol-3-yl)acetamide + H2O <=> Indole-3-acetate + Ammonia (R03096, EC 3.5.1.4, 3.5.1.-). Catalysed by amidase: WJ12_01035, WJ12_13345, WJ12_22680, WJ12_23175, WJ12_26920, amiE, WJ12_29285; indoleacetamide hydrolase: WJ12_25135, WJ12_29765.
- (Indol-3-yl)acetamide <=> 3-Indoleacetonitrile. (Indol-3-yl)acetamide <=> 3-Indoleacetonitrile + H2O (R04020, EC 4.2.1.84). Catalysed by nitrile hydratase subunit alpha: WJ12_26905; nitrile hydratase subunit beta: WJ12_26900.
- 3-Indoleacetonitrile <=> Indole-3-acetate. 3-Indoleacetonitrile + 2 H2O <=> Indole-3-acetate + Ammonia (R03093, EC 3.5.5.1). Catalysed by nitrilase: WJ12_03130, WJ12_29720, WJ12_29775, WJ12_30785.
- Phenylacetyl-CoA <=> Phenylacetic acid. Phenylacetyl-CoA + H2O <=> Phenylacetic acid + CoA (R09840, EC 3.1.2.-). Catalysed by acyl-CoA thioesterase: WJ12_02320.
- 3-Oxoadipyl-CoA <=> 3-Oxoadipate. Succinyl-CoA + 3-Oxoadipate <=> Succinate + 3-Oxoadipyl-CoA (R02990, EC 2.8.3.6). Catalysed by 3-oxoadipate CoA-transferase, alpha subunit: WJ12_20855; 3-oxoadipate CoA-transferase, beta subunit: WJ12_20860.
- 3-Oxoadipate <=> 2-Maleylacetate. 3-Oxoadipate + NAD+ <=> 2-Maleylacetate + NADH + H+ (R02988, EC 1.3.1.32). Catalysed by maleylacetate reductase: WJ12_06605, WJ12_22335, WJ12_23735.
- 3-Oxoadipate <=> 2-Maleylacetate. 3-Oxoadipate + NADP+ <=> 2-Maleylacetate + NADPH + H+ (R02989, EC 1.3.1.32). Catalysed by maleylacetate reductase: WJ12_06605, WJ12_22335, WJ12_23735.
- 3,4-Dihydroxyphenylacetaldehyde <=> 3,4-Dihydroxyphenylacetate. 3,4-Dihydroxyphenylacetaldehyde + NAD+ + H2O <=> 3,4-Dihydroxyphenylacetate + NADH + H+ (R03300, EC 1.2.1.39). Catalysed by phenylacetaldehyde dehydrogenase: WJ12_20090, WJ12_29940, WJ12_31380.
- L-Formylkynurenine <=> Formylanthranilate. L-Formylkynurenine + H2O <=> Formylanthranilate + L-Alanine (R03936, EC 3.7.1.3). Catalysed by kynureninase: WJ12_12950.
- Formylanthranilate <=> Anthranilate. Formylanthranilate + H2O <=> Formate + Anthranilate (R00988, EC 3.5.1.9). Catalysed by arylformamidase: WJ12_08395; arylformamidase: WJ12_12945.
- Anthranilate <=> L-Kynurenine. L-Kynurenine + H2O <=> Anthranilate + L-Alanine (R00987, EC 3.7.1.3). Catalysed by kynureninase: WJ12_12950.
- 3-Hydroxyanthranilate <=> Cinnavalininate. 2 3-Hydroxyanthranilate + 4 Oxygen <=> Cinnavalininate + 2 Superoxide + 2 Hydrogen peroxide + 2 H+ (R02670, EC 1.11.1.21, 1.11.1.6). Catalysed by catalase: WJ12_00105, katE (WJ12_16965), WJ12_17670, WJ12_21395, WJ12_24895; catalase-peroxidase: WJ12_03240.
- Nicotinate D-ribonucleotide <=> Nicotinate. Nicotinate D-ribonucleotide + Diphosphate + ADP + Orthophosphate <=> Nicotinate + 5-Phospho-alpha-D-ribose 1-diphosphate + ATP + H2O + H+ (R01724, EC 6.3.4.21). Catalysed by nicotinate phosphoribosyltransferase: WJ12_05130.
- Nicotinate <=> Nicotinamide. Nicotinamide + H2O <=> Nicotinate + Ammonia (R01268, EC 3.5.1.19). Catalysed by nicotinamidase/pyrazinamidase: WJ12_09545.
- Nicotinate D-ribonucleotide <=> Nicotinate D-ribonucleoside. Nicotinate D-ribonucleotide + H2O <=> Nicotinate D-ribonucleoside + Orthophosphate (R03346, EC 3.1.3.5). Catalysed by 5'/3'-nucleotidase: WJ12_09140, WJ12_21750.
- NAD+ <=> NADP+. ATP + NAD+ <=> ADP + NADP+ (R00104, EC 2.7.1.23). Catalysed by NAD+ kinase: ppnK (WJ12_03325).
- NAD+ <=> NADP+. NADPH + NAD+ + H+ <=> NADP+ + NADH + H+ (R13176, EC 7.1.1.1). Catalysed by proton-translocating NAD(P)+ transhydrogenase subunit alpha: pntA (WJ12_18340); proton-translocating NAD(P)+ transhydrogenase subunit beta: pntB (WJ12_18335).
- dGDP <=> dGTP. dGTP + Pyruvate <=> dGDP + Phosphoenolpyruvate (R01858, EC 2.7.1.40). Catalysed by pyruvate kinase: WJ12_13170.
- dGDP <=> dGMP. ATP + dGMP <=> ADP + dGDP (R02090, EC 2.7.4.8). Catalysed by guanylate kinase: WJ12_04585.
- dCDP <=> dCMP. ATP + dCMP <=> ADP + dCDP (R01665, EC 2.7.4.25). Catalysed by CMP/dCMP kinase: WJ12_04850.
- Links Enzyme N6-(lipoyl)lysine + 4-Methyl-2-oxopentanoate and [Dihydrolipoyllysine-residue (2-methylpropanoyl)transferase] S-(3-methylbutanoyl)dihydrolipoyllysine. 4-Methyl-2-oxopentanoate + Enzyme N6-(lipoyl)lysine <=> [Dihydrolipoyllysine-residue (2-methylpropanoyl)transferase] S-(3-methylbutanoyl)dihydrolipoyllysine + CO2 (R01702, EC 1.2.4.4). Catalysed by 2-oxoisovalerate dehydrogenase E1 component subunit alpha: WJ12_06065; 2-oxoisovalerate dehydrogenase E1 component subunit beta: WJ12_06070.
- (Alginate)n <=> Oligouronide with 4-deoxy-alpha-L-erythro-hex-4-enopyranuronosyl group (R03706, EC 4.2.2.3). Catalysed by poly(beta-D-mannuronate) lyase: WJ12_19980.
- L-Alanine <=> Pyruvate. L-Alanine + NAD+ + H2O <=> Pyruvate + Ammonia + NADH + H+ (R00396, EC 1.4.1.1). Catalysed by alanine dehydrogenase: WJ12_26570.
- L-Alanine <=> D-Alanine (R00401, EC 5.1.1.1). Catalysed by alanine racemase: WJ12_10230, WJ12_25830.
- (1R,6S)-1,6-Dihydroxycyclohexa-2,4-diene-1-carboxylate <=> Benzoate. Benzoate + NADPH + H+ + Oxygen <=> (1R,6S)-1,6-Dihydroxycyclohexa-2,4-diene-1-carboxylate + NADP+ (R05622, EC 1.14.12.10). Catalysed by benzoate/toluate 1,2-dioxygenase subunit alpha: WJ12_16760; benzoate/toluate 1,2-dioxygenase subunit beta: WJ12_16755; benzoate/toluate 1,2-dioxygenase reductase component: WJ12_16750.
- 2,3-Dihydroxytoluene <=> 2-Hydroxy-6-keto-2,4-heptadienoate. 2,3-Dihydroxytoluene + Oxygen <=> 2-Hydroxy-6-keto-2,4-heptadienoate (R04089, EC 1.13.11.2). Catalysed by catechol 2,3-dioxygenase: WJ12_20035.
- Formate <=> CO2. Formate + NAD+ <=> H+ + CO2 + NADH (R00519, EC 1.17.1.9). Catalysed by formate dehydrogenase: WJ12_17200; formate dehydrogenase major subunit: WJ12_04775, WJ12_25345, WJ12_25350; formate dehydrogenase iron-sulfur subunit: WJ12_04780, WJ12_25355; formate dehydrogenase subunit delta: WJ12_04770; formate dehydrogenase subunit gamma: WJ12_04785, WJ12_25360.
- Formate <=> Oxalate. Oxalate <=> Formate + CO2 (R00522, EC 4.1.1.2). Catalysed by oxalate decarboxylase: WJ12_28820.
- 4-Guanidinobutanamide <=> 4-Guanidinobutanoate. 4-Guanidinobutanamide + H2O <=> 4-Guanidinobutanoate + Ammonia (R03180, EC 3.5.1.4). Catalysed by amidase: WJ12_01035, WJ12_13345, WJ12_22680, WJ12_23175, WJ12_26920, amiE, WJ12_29285.
- 4-Guanidinobutanoate <=> 4-Aminobutanoate. 4-Guanidinobutanoate + H2O <=> 4-Aminobutanoate + Urea (R01990, EC 3.5.3.7). Catalysed by guanidinobutyrase: WJ12_22115, WJ12_32440.
- L-Arginine <=> D-Arginine (R00567, EC 5.1.1.10). Catalysed by amino-acid racemase: WJ12_10800.
- D-Arginine <=> 5-Guanidino-2-oxopentanoate. D-Arginine + 2-Oxo acid <=> 5-Guanidino-2-oxopentanoate + D-Amino acid (R02924, EC 2.6.1.21). Catalysed by D-alanine transaminase: WJ12_14520.
- L-Arginine <=> Octopine. Octopine + H2O + Acceptor <=> L-Arginine + Pyruvate + Reduced acceptor (R12707). Catalysed by octopine oxidase subunit A: WJ12_19600; octopine oxidase subunit B: WJ12_19610.
- Indole <=> L-Tryptophan. L-Serine + Indole <=> L-Tryptophan + H2O (R00674, EC 4.2.1.20). Catalysed by tryptophan synthase alpha chain: WJ12_25240; tryptophan synthase beta chain: WJ12_25230.
- 3-Dehydroshikimate <=> Shikimate. Shikimate + NAD+ <=> 3-Dehydroshikimate + NADH + H+ (R06847, EC 1.1.1.24). Catalysed by quinate/shikimate dehydrogenase (NAD+): WJ12_32565.
- Pyridoxal phosphate <=> Pyridoxamine phosphate. Pyridoxamine phosphate + H2O + Oxygen <=> Pyridoxal phosphate + Ammonia + Hydrogen peroxide (R00277, EC 1.4.3.5). Catalysed by pyridoxamine 5'-phosphate oxidase: WJ12_08535, WJ12_12905, WJ12_22620.
- Pyridoxamine phosphate <=> Pyridoxamine. ATP + Pyridoxamine <=> ADP + Pyridoxamine phosphate (R02493, EC 2.7.1.35). Catalysed by pyridoxine kinase: WJ12_05730.
- D-Gluconic acid <=> D-Glucono-1,5-lactone. D-Glucono-1,5-lactone + H2O <=> D-Gluconic acid (R01519, EC 3.1.1.17). Catalysed by gluconolactonase: WJ12_31235.
- D-Glucono-1,5-lactone <=> D-Glucose. D-Glucose + Quinone <=> D-Glucono-1,5-lactone + Hydroquinone (R00305, EC 1.1.5.9). Catalysed by glucose dehydrogenase: WJ12_28605.
- D-Gluconic acid <=> 6-Phospho-D-gluconate. ATP + D-Gluconic acid <=> ADP + 6-Phospho-D-gluconate (R01737, EC 2.7.1.12). Catalysed by gluconokinase: WJ12_02935.
- 2-Dehydro-3-deoxy-D-gluconate <=> (4S)-4,6-Dihydroxy-2,5-dioxohexanoate. 2-Dehydro-3-deoxy-D-gluconate + NAD+ <=> (4S)-4,6-Dihydroxy-2,5-dioxohexanoate + NADH + H+ (R01542, EC 1.1.1.127). Catalysed by 2-dehydro-3-deoxy-D-gluconate 5-dehydrogenase: WJ12_21250.
- O-Phospho-L-serine <=> L-Cysteine. O-Phospho-L-serine + Hydrogen sulfide <=> L-Cysteine + Orthophosphate (R07274, EC 2.5.1.47). Catalysed by cysteine synthase: WJ12_27785.
- Thymine <=> Thymidine. Thymidine + Orthophosphate <=> Thymine + 2-Deoxy-D-ribose 1-phosphate (R01570, EC 2.4.2.2, 2.4.2.4). Catalysed by thymidine phosphorylase: WJ12_18630; purine/pyrimidine-nucleoside phosphorylase: WJ12_28555.
- dTTP <=> dTMP. dTTP + H2O <=> dTMP + Diphosphate (R11323, EC 3.6.1.-). Catalysed by nucleoside triphosphate pyrophosphatase: WJ12_11650.
- Thymidine <=> dTMP. dTMP + H2O <=> Thymidine + Orthophosphate (R01569, EC 3.1.3.5). Catalysed by 5'/3'-nucleotidase: WJ12_09140, WJ12_21750.
- 7,8-Diaminononanoate <=> 8-Amino-7-(carboxyamino)nonanoate. 7,8-Diaminononanoate + CO2 <=> 8-Amino-7-(carboxyamino)nonanoate (R12933, EC 6.3.3.3). Catalysed by dethiobiotin synthetase: WJ12_14745.
- 3-Hydroxypimeloyl-CoA <=> 3-Oxopimeloyl-CoA. 3-Hydroxypimeloyl-CoA + NAD+ <=> 3-Oxopimeloyl-CoA + NADH + H+ (R05305, EC 1.1.1.35). Catalysed by 3-hydroxyacyl-CoA dehydrogenase: WJ12_09550, WJ12_13610, WJ12_14465.
- 3-Oxopimeloyl-CoA <=> Glutaryl-CoA. 3-Oxopimeloyl-CoA + CoA <=> Glutaryl-CoA + Acetyl-CoA (R05586, EC 2.3.1.16). Catalysed by acetyl-CoA acyltransferase: WJ12_13605.
